A KEGG organism pathway
Organism: Brevundimonas sp. NIBR11 (Prokaryotes > Bacteria > Alphaproteobacteria > Brevundimonas)
Derived from the reference map by orthology, which does not show that the pathway is active here.
Only part of this genome's gene assignments is listed here.

## Reaction sequence 1 (genes listed for only part of it)
1) UDP-N-acetyl-alpha-D-glucosamine => UDP-3-O-(3-hydroxytetradecanoyl)-N-acetylglucosamine. (3R)-3-Hydroxytetradecanoyl-[acyl-carrier protein] + UDP-N-acetyl-alpha-D-glucosamine <=> Acyl-carrier protein + UDP-3-O-(3-hydroxytetradecanoyl)-N-acetylglucosamine (R04567, EC 2.3.1.129). Catalysed by UDP-N-acetylglucosamine acyltransferase: lpxA (KKHFBJBL_01421).
2) UDP-3-O-(3-hydroxytetradecanoyl)-N-acetylglucosamine => UDP-3-O-(3-hydroxytetradecanoyl)-D-glucosamine. UDP-3-O-(3-hydroxytetradecanoyl)-N-acetylglucosamine + H2O <=> UDP-3-O-(3-hydroxytetradecanoyl)-D-glucosamine + Acetate (R04587, EC 3.5.1.108). Catalysed by UDP-3-O-[3-hydroxymyristoyl] N-acetylglucosamine deacetylase: lpxC (KKHFBJBL_01978).
3) UDP-3-O-(3-hydroxytetradecanoyl)-D-glucosamine => UDP-2,3-bis(3-hydroxytetradecanoyl)glucosamine. UDP-3-O-(3-hydroxytetradecanoyl)-D-glucosamine + (3R)-3-Hydroxytetradecanoyl-[acyl-carrier protein] <=> UDP-2,3-bis(3-hydroxytetradecanoyl)glucosamine + Acyl-carrier protein (R04550, EC 2.3.1.191). Catalysed by UDP-3-O-[3-hydroxymyristoyl] glucosamine N-acyltransferase: lpxD (KKHFBJBL_01423).
4) UDP-2,3-bis(3-hydroxytetradecanoyl)glucosamine => Lipid X. Reaction R04549.
5) UDP-2,3-bis(3-hydroxytetradecanoyl)glucosamine + Lipid X => Lipid A disaccharide. UDP-2,3-bis(3-hydroxytetradecanoyl)glucosamine + Lipid X <=> UDP + Lipid A disaccharide (R04606, EC 2.4.1.182). Catalysed by lipid-A-disaccharide synthase: lpxB (KKHFBJBL_01419).
6) Lipid A disaccharide => 2,3,2'3'-Tetrakis(3-hydroxytetradecanoyl)-D-glucosaminyl-1,6-beta-D-glucosamine 1,4'-bisphosphate. ATP + Lipid A disaccharide <=> ADP + 2,3,2'3'-Tetrakis(3-hydroxytetradecanoyl)-D-glucosaminyl-1,6-beta-D-glucosamine 1,4'-bisphosphate (R04657, EC 2.7.1.130). Catalysed by tetraacyldisaccharide 4'-kinase: lpxK (KKHFBJBL_01549).
7) 2,3,2'3'-Tetrakis(3-hydroxytetradecanoyl)-D-glucosaminyl-1,6-beta-D-glucosamine 1,4'-bisphosphate => 3-Deoxy-D-manno-octulosonyl-lipid IV(A). 2,3,2'3'-Tetrakis(3-hydroxytetradecanoyl)-D-glucosaminyl-1,6-beta-D-glucosamine 1,4'-bisphosphate + CMP-3-deoxy-D-manno-octulosonate <=> 3-Deoxy-D-manno-octulosonyl-lipid IV(A) + CMP (R04658, EC 2.4.99.12). Catalysed by 3-deoxy-D-manno-octulosonic-acid transferase: waaA (KKHFBJBL_01548).
8) 3-Deoxy-D-manno-octulosonyl-lipid IV(A) => KDO2-lipid IVA. 3-Deoxy-D-manno-octulosonyl-lipid IV(A) + CMP-3-deoxy-D-manno-octulosonate <=> KDO2-lipid IVA + CMP (R05074, EC 2.4.99.13). Catalysed by 3-deoxy-D-manno-octulosonic-acid transferase: waaA.
9) KDO2-lipid IVA => Lauroyl-KDO2-lipid IV(A). Dodecanoyl-[acyl-carrier protein] + KDO2-lipid IVA <=> Lauroyl-KDO2-lipid IV(A) + Acyl-carrier protein (R05146, EC 2.3.1.241). Catalysed by Kdo2-lipid IVA lauroyltransferase/acyltransferase: lpxL (KKHFBJBL_01558).
10) Lauroyl-KDO2-lipid IV(A) => KDO2-lipid A. Reaction R05075.

## Further reactions
* Octadecanoyl-[acyl-carrier protein] + H. pylori KDO2-lipid IVA <=> Stearoyl-KDO2-lipid IVA + Acyl-carrier protein (R12193, EC 2.3.1.-). Catalysed by Kdo2-lipid IVA lauroyltransferase/acyltransferase: lpxL.
* 3-Deoxy-D-manno-octulosonyl-lipid IV(A) + CMP-3-deoxy-D-manno-octulosonate <=> Di[3-deoxy-D-manno-octulosonyl]-lipid IV(A) + CMP (R06285, EC 2.4.99.13). Catalysed by 3-deoxy-D-manno-octulosonic-acid transferase: waaA.

The pathway described above: Lipopolysaccharide biosynthesis - Brevundimonas sp. NIBR11
KEGG pathway bren00540
Class: Metabolism > Glycan biosynthesis and metabolism
